fatty acid elongation -- saturated in an organism or community that the file does not name
Subsystem of output_orthofinder_from_CFT073 (PaulineGHG/aucomana), a genome-scale metabolic model of an organism or community that the file does not name. It holds 5 reactions and 7 genes.

1. 3-hydroxydecanoyl-[acyl-carrier-protein] dehydratase
   a (3R)-3-hydroxyacyl-[acyl-carrier protein] => H2O + a trans-2-enoyl-[acyl-carrier protein]  (cytosol)
   Genes: (EC042_1039) or (EC042_0178)

2. Enoyl-[acyl-carrier-protein] reductase (NADH)
   a trans-2-enoyl-[acyl-carrier protein] + NADH + H+ => a 2,3,4-saturated fatty acyl-[acp] + NAD+  (cytosol)
   Genes: EC042_1414

3. 3-oxoacyl-[acyl-carrier-protein] synthase I
   a 2,3,4-saturated fatty acyl-[acp] + a malonyl-[acp] + H+ => a 3-oxoacyl-[acp] + CO2 + a soluble [acyl-carrier protein]  (cytosol)
   Genes: (EC042_1161) or (EC042_1165) or (EC042_2564)

4. 3-oxoacyl-[acyl-carrier protein] reductase
   a 3-oxoacyl-[acp] + NADPH + H+ => a (3R)-3-hydroxyacyl-[acyl-carrier protein] + NADP+  (cytosol)
   Genes: EC042_3753

5. 2,3,4-saturated fatty acyl-[acp] dehydrogenase
   NADPH + a trans-2-enoyl-[acyl-carrier protein] + H+ => a 2,3,4-saturated fatty acyl-[acp] + NADP+  (cytosol)
   Genes: EC042_1414

Genes: EC042_1039, EC042_0178, EC042_3753, EC042_1161, EC042_1165, EC042_2564, EC042_1414